One subsystem of iFF708 (Sophlechim/Modelagem-in-silico-de-plataformas-microbianas-em-escala-gen-mica), a genome-scale metabolic model of Saccharomyces cerevisiae S288C: 212 reactions.

reaction | equation | compartment | EC | gene rule | PMID
Growth | biomass [cytosol] → biomass [extracellular space] | several | - | - | -
Uptake of Xylose | D-xylose_C5H10O5 [extracellular space] → D-xylose [boundary] | several | - | - | - Closed in the default model.
Boundary reactions, extracellular space, leaves the system: acetaldehyde_C2H4O; oxidized glutathione_C20H32N6O12S2; D-fructose_C6H12O6; L-tyrosine_C9H11NO3; adenine_C5H5N5; peptide; glycerol_C3H8O3; L-arginine_C6H14N4O2; guanosine_C10H13N5O5; beta-D-fucose_C6H12O5; D-glucosamine 6-phosphate_C6H14NO8P; uracil_C4H4N2O2; hypoxanthine_C5H4N4O; L-valine_C5H11NO2; L-leucine_C6H13NO2; dTTP_C10H17N2O14P3; D-rhamnose_C6H12O5; L-aspartate_C4H7NO4; melibiose_C12H22O11; succinate_C4H6O4; sorbose_C6H12O6; cytidine_C9H13N3O5; sucrose_C12H22O11; S-adenosyl-L-methionine_C15H22N6O5S; gamma-aminobutyrate_C4H9NO2; L-ornithine_C5H12N2O2; NH3_H3N; xanthine_C5H4N4O2; thymine_C5H6N2O2; biomass; maltose_C12H22O11; allantoin_C4H6N4O3; oxygen; L-glutamate_C5H9NO4; choline_C5H14NO; adenosine_C10H13N5O4; biotin_C10H16N2O3S; L-asparagine_C4H8N2O3; D-mannitol_C6H14O6; dipeptide_C4H6N2O3R2; L-isoleucine_C6H13NO2; methane_CH4; D-galactose_C6H12O6; L-proline_C5H9NO2; D-ribose_C5H10O5; L-cysteine_C3H7NO2S; ethanol_C2H6O; formate_CH2O2; glycolaldehyde_C2H4O2; spermine_C10H26N4; 8-amino-7-oxononanoate_C9H17NO3; thymidine_C10H14N2O5; ergosterol_C28H44O; D-arabinose_C5H10O5; L-serine_C3H7NO3; CO2_CO2; palmitic acid_C16H32O2; sodium; 2-oxoglutarate_C5H6O5; pyruvate_C3H4O3; fumarate_C4H4O4; sulfate_H2O4S; acetate_C2H4O2; L-methionine_C5H11NO2S; L-phenylalanine_C9H11NO2; deoxyguanosine_C10H13N5O4; L-tryptophan_C11H12N2O2; potassium; thiamin_C12H17N4OS; L-lysine_C6H14N2O2; urea_CH4N2O; nicotinamide mononucleotide_C11H15N2O8P; alpha-D-glucose_C6H12O6; pimelic acid_C7H12O4; L-glutamine_C5H10N2O3; (R)-lactate_C3H6O3; zymosterol_C27H44O; uridine_C9H12N2O6; glycine_C2H5NO2; stearic acid_C18H36O2; oligopeptide; alpha,alpha-trehalose_C12H22O11; (R)-pantothenate_C9H17NO5; 7,8-diaminononanoate_C9H20N2O2; S-methyl-L-methionine_C6H13NO2S; L-histidine_C6H9N3O2; inosine_C10H12N4O5; phosphate_H3O4P; deoxycytidine_C9H13N3O4; deoxyadenosine_C10H13N5O3; L-alanine_C3H7NO2; myristic acid_C14H28O2; cytosine_C4H5N3O; L-threonine_C4H9NO3; alpha-D-mannose_C6H12O6; adenosine 3',5'-bisphosphate_C10H15N5O10P2; riboflavin_C17H20N4O6; malate_C4H6O5; deoxyinosine_C10H12N4O4; myo-inositol_C6H12O6; guanine_C5H5N5O; deoxyuridine_C9H12N2O5; glucosamine_C6H13NO5; citrate_C6H8O7; L-glucitol_C6H14O6.
Boundary reactions, extracellular space, closed by default: adenine_C5H5N5; acetaldehyde_C2H4O; D-fructose_C6H12O6; oxidized glutathione_C20H32N6O12S2; L-tyrosine_C9H11NO3; peptide; L-arginine_C6H14N4O2; guanosine_C10H13N5O5; beta-D-fucose_C6H12O5; glycerol_C3H8O3; D-glucosamine 6-phosphate_C6H14NO8P; hypoxanthine_C5H4N4O; uracil_C4H4N2O2; L-valine_C5H11NO2; D-rhamnose_C6H12O5; L-leucine_C6H13NO2; dTTP_C10H17N2O14P3; L-aspartate_C4H7NO4; melibiose_C12H22O11; sorbose_C6H12O6; sucrose_C12H22O11; succinate_C4H6O4; gamma-aminobutyrate_C4H9NO2; L-ornithine_C5H12N2O2; xanthine_C5H4N4O2; S-adenosyl-L-methionine_C15H22N6O5S; biomass; thymine_C5H6N2O2; cytidine_C9H13N3O5; maltose_C12H22O11; L-glutamate_C5H9NO4; L-asparagine_C4H8N2O3; choline_C5H14NO; biotin_C10H16N2O3S; adenosine_C10H13N5O4; D-mannitol_C6H14O6; dipeptide_C4H6N2O3R2; L-isoleucine_C6H13NO2; methane_CH4; D-galactose_C6H12O6; L-proline_C5H9NO2; D-ribose_C5H10O5; ethanol_C2H6O; L-cysteine_C3H7NO2S; formate_CH2O2; glycolaldehyde_C2H4O2; allantoin_C4H6N4O3; spermine_C10H26N4; thymidine_C10H14N2O5; ergosterol_C28H44O; 8-amino-7-oxononanoate_C9H17NO3; CO2_CO2; D-arabinose_C5H10O5; palmitic acid_C16H32O2; L-serine_C3H7NO3; sodium; 2-oxoglutarate_C5H6O5; pyruvate_C3H4O3; deoxyguanosine_C10H13N5O4; acetate_C2H4O2; L-phenylalanine_C9H11NO2; fumarate_C4H4O4; L-methionine_C5H11NO2S; L-tryptophan_C11H12N2O2; potassium; thiamin_C12H17N4OS; L-lysine_C6H14N2O2; urea_CH4N2O; nicotinamide mononucleotide_C11H15N2O8P; alpha-D-glucose_C6H12O6; pimelic acid_C7H12O4; L-glutamine_C5H10N2O3; uridine_C9H12N2O6; zymosterol_C27H44O; glycine_C2H5NO2; (R)-lactate_C3H6O3; stearic acid_C18H36O2; oligopeptide; alpha,alpha-trehalose_C12H22O11; 7,8-diaminononanoate_C9H20N2O2; (R)-pantothenate_C9H17NO5; S-methyl-L-methionine_C6H13NO2S; L-histidine_C6H9N3O2; inosine_C10H12N4O5; deoxycytidine_C9H13N3O4; deoxyadenosine_C10H13N5O3; L-alanine_C3H7NO2; myristic acid_C14H28O2; cytosine_C4H5N3O; L-threonine_C4H9NO3; riboflavin_C17H20N4O6; alpha-D-mannose_C6H12O6; malate_C4H6O5; deoxyinosine_C10H12N4O4; deoxyuridine_C9H12N2O5; guanine_C5H5N5O; adenosine 3',5'-bisphosphate_C10H15N5O10P2; myo-inositol_C6H12O6; glucosamine_C6H13NO5; L-glucitol_C6H14O6; citrate_C6H8O7.
Boundary reactions, extracellular space, enters the system: oxygen; NH3_H3N; sulfate_H2O4S; phosphate_H3O4P.

Subsystem: Exchange reactions